GCA_030296915.1 (dienerlab/2026_strain_course): streptorubin B biosynthesis
Organism: an organism or community that the file does not name
77 reactions and 5 genes.

- H+ + NADH + (2E)-Dodecenoyl-[acp] -> NAD + Dodecanoyl-ACP in the cytosol. Dodecanoyl-[acyl-carrier protein]:malonyl-CoA C-acyltransferase(decarboxylating, oxoacyl- and enoyl-reducing) (EC 1.3.1.9), encoded by AP028031_1_1612 or AP028031_1_379.
- H+ + Dodecanoyl-ACP + Malonyl-acyl-carrierprotein- -> CO2 + 3-oxotetradecanoyl-acp + ACP in the cytosol. dodecanoyl-[acyl-carrier-protein]:malonyl-[acyl-carrier-protein] C-acyltransferase (decarboxylating) (EC 2.3.1.179, 2.3.1.41), encoded by AP028031_1_2393 or AP028031_1_2394 or AP028031_1_379 or AP028031_1_973.
- NADP + HMA <-> H+ + NADPH + 3-oxotetradecanoyl-acp in the cytosol. (3R)-3-Hydroxytetradecanoyl-[acyl-carrier-protein]:NADP+ oxidoreductase (EC 1.1.1.100), encoded by AP028031_1_2394 or AP028031_1_379.
- Acetyl-CoA + ACP <-> CoA + Acetyl-ACP in the cytosol. acetyl-CoA:[acyl-carrier-protein] S-acetyltransferase (EC 2.3.1.180), encoded by AP028031_1_2394 or AP028031_1_379 or AP028031_1_973.
- H+ + Malonyl-acyl-carrierprotein- + Acetyl-ACP -> CO2 + Acetoacetyl-ACP + ACP in the cytosol. Acyl-[acyl-carrier-protein]:malonyl-[acyl-carrier-protein] C-acyltransferase (decarboxylating) (EC 2.3.1.179, 2.3.1.41), encoded by AP028031_1_2393 or AP028031_1_2394 or AP028031_1_379 or AP028031_1_973.
- NADP + (R)-3-Hydroxybutanoyl-[acyl-carrier protein] <-> H+ + NADPH + Acetoacetyl-ACP in the cytosol. (3R)-3-Hydroxybutanoyl-[acyl-carrier protein]:NADP+ oxidoreductase (EC 1.1.1.100), encoded by AP028031_1_2394 or AP028031_1_379.
- (R)-3-Hydroxybutanoyl-[acyl-carrier protein] -> H2O + But-2-enoyl-[acyl-carrier protein] in the cytosol. (3R)-3-Hydroxybutanoyl-[acyl-carrier-protein] hydro-lyase (EC 4.2.1.59), no gene assigned.
- H+ + NADH + But-2-enoyl-[acyl-carrier protein] -> NAD + Butyryl-ACP in the cytosol. Butyryl-[acyl-carrier protein]:malonyl-CoA C-acyltransferase(decarboxylating, oxoacyl- and enoyl-reducing) (EC 1.3.1.9), encoded by AP028031_1_1612 or AP028031_1_379.
- H+ + Butyryl-ACP + Malonyl-acyl-carrierprotein- -> CO2 + 3-Oxohexanoyl-[acp] + ACP in the cytosol. butyryl-[acyl-carrier protein]:malonyl-[acyl-carrier-protein] C-acyltransferase (decarboxylating) (EC 2.3.1.179, 2.3.1.41), encoded by AP028031_1_2393 or AP028031_1_2394 or AP028031_1_379 or AP028031_1_973.
- NADP + D-3-Hydroxyhexanoyl-[acp] <-> H+ + NADPH + 3-Oxohexanoyl-[acp] in the cytosol. (3R)-3-Hydroxyhexanoyl-[acyl-carrier-protein]:NADP+ oxidoreductase (EC 1.1.1.100), encoded by AP028031_1_2394 or AP028031_1_379.
- (R)-3-Hydroxyacyl-[acyl-carrier protein] <-> H2O + But-2-enoyl-[acyl-carrier protein] in the cytosol. 3-hydroxyacyl-[acyl-carrier-protein] dehydratase (n-C4:0) (EC 4.2.1.59), no gene assigned.
- D-3-Hydroxyhexanoyl-[acp] <-> H2O + (2E)-Hexenoyl-[acp] in the cytosol. (3R)-3-Hydroxybutanoyl-[acyl-carrier-protein] hydro-lyase (EC 2.3.1.85, 2.3.1.86), encoded by AP028031_1_2394 or AP028031_1_379.
- H+ + NADH + (2E)-Hexenoyl-[acp] -> NAD + Hexanoyl-ACP in the cytosol. Hexanoyl-[acyl-carrier protein]:malonyl-CoA C-acyltransferase(decarboxylating, oxoacyl- and enoyl-reducing) (EC 1.3.1.9), encoded by AP028031_1_1612 or AP028031_1_379.
- H+ + Hexanoyl-ACP + Malonyl-acyl-carrierprotein- -> CO2 + 3-oxooctanoyl-acp + ACP in the cytosol. hexanoyl-[acyl-carrier protein]:malonyl-[acyl-carrier-protein] C-acyltransferase (decarboxylating) (EC 2.3.1.179, 2.3.1.41), encoded by AP028031_1_2393 or AP028031_1_2394 or AP028031_1_379 or AP028031_1_973.
- NADP + (R)-3-Hydroxyoctanoyl-[acyl-carrier protein] <-> H+ + NADPH + 3-oxooctanoyl-acp in the cytosol. (3R)-3-Hydroxyoctanoyl-[acyl-carrier-protein]:NADP+ oxidoreductase (EC 1.1.1.100), encoded by AP028031_1_2394 or AP028031_1_379.
- R-3-hydroxypalmitoyl-acyl-carrierprotein- <-> H2O + (2E)-Hexadecenoyl-[acp] in the cytosol. (3R)-3-Hydroxypalmitoyl-[acyl-carrier-protein] hydro-lyase (EC 2.3.1.85, 2.3.1.86), encoded by AP028031_1_2394 or AP028031_1_379.
- H+ + NADH + (2E)-Hexadecenoyl-[acp] -> NAD + hexadecanoyl-acp in the cytosol. Hexadecanoyl-[acyl-carrier protein]:malonyl-CoA C-acyltransferase(decarboxylating, oxoacyl- and enoyl-reducing) (EC 1.3.1.9), encoded by AP028031_1_1612 or AP028031_1_379.
- H+ + NADH + (2E)-Hexadecenoyl-[acp] -> NAD + Palmitoyl-ACP in the cytosol. trans hexadecenoyl-[acp] reductase (EC 1.3.1.9), encoded by AP028031_1_1612.
- H+ + Malonyl-acyl-carrierprotein- + Palmitoyl-ACP -> CO2 + ACP + 3-Oxooctadecanoyl-[acyl-carrier protein] in the cytosol. 3-oxoacyl-[acyl-carrier-protein] synthase (n-C18:0) (EC 2.3.1.179, 2.3.1.41), encoded by AP028031_1_2393.
- H+ + NADPH + 3-Oxooctadecanoyl-[acyl-carrier protein] <-> NADP + R-3-Hydroxyoctadecanoyl-acyl-carrierprotein- in the cytosol. 3-oxoacyl-[acyl-carrier-protein] reductase (n-C18:0) (EC 1.1.1.100), encoded by AP028031_1_2394.
- R-3-Hydroxyoctadecanoyl-acyl-carrierprotein- -> H2O + trans-octadec-2-enoyl-[acyl-carrier protein] in the cytosol. 3-hydroxyacyl-[acyl-carrier-protein] dehydratase (n-C18:0) (EC 4.2.1.59), no gene assigned.
- (R)-3-Hydroxyoctanoyl-[acyl-carrier protein] -> H2O + (2E)-Octenoyl-[acp] in the cytosol. (3R)-3-Hydroxybutanoyl-[acyl-carrier-protein] hydro-lyase (EC 2.3.1.85, 2.3.1.86), encoded by AP028031_1_2394 or AP028031_1_379.
- H+ + NADH + (2E)-Octenoyl-[acp] -> NAD + Octanoyl-ACP in the cytosol. Octanoyl-[acyl-carrier protein]:malonyl-CoA C-acyltransferase(decarboxylating, oxoacyl- and enoyl-reducing) (EC 1.3.1.9), encoded by AP028031_1_1612 or AP028031_1_379.
- H+ + Octanoyl-ACP + Malonyl-acyl-carrierprotein- -> CO2 + 3-oxodecanoyl-acp + ACP in the cytosol. Octanoyl-[acyl-carrier protein]:malonyl-[acyl-carrier-protein] C-acyltransferase (decarboxylating) (EC 2.3.1.179, 2.3.1.41), encoded by AP028031_1_2393 or AP028031_1_2394 or AP028031_1_379 or AP028031_1_973.
- H+ + NADPH + 3-oxodecanoyl-acp -> NADP + (R)-3-Hydroxydecanoyl-[acyl-carrier protein] in the cytosol. (3R)-3-Hydroxydecanoyl-[acyl-carrier-protein]:NADP+ oxidoreductase (EC 1.1.1.100), encoded by AP028031_1_2394 or AP028031_1_379.
- (R)-3-Hydroxydecanoyl-[acyl-carrier protein] <-> H2O + (2E)-Decenoyl-[acp] in the cytosol. (3R)-3-Hydroxybutanoyl-[acyl-carrier-protein] hydro-lyase (EC 2.3.1.85, 2.3.1.86), encoded by AP028031_1_2394 or AP028031_1_379.
- H+ + NADH + (2E)-Decenoyl-[acp] -> NAD + Decanoyl-ACP in the cytosol. Decanoyl-[acyl-carrier protein]:malonyl-CoA C-acyltransferase(decarboxylating, oxoacyl- and enoyl-reducing) (EC 1.3.1.9), encoded by AP028031_1_1612 or AP028031_1_379.
- H+ + Decanoyl-ACP + Malonyl-acyl-carrierprotein- -> CO2 + 3-oxododecanoyl-acp + ACP in the cytosol. Decanoyl-[acyl-carrier protein]:malonyl-[acyl-carrier-protein] C-acyltransferase (decarboxylating) (EC 2.3.1.179, 2.3.1.41), encoded by AP028031_1_2393 or AP028031_1_2394 or AP028031_1_379 or AP028031_1_973.
- NADP + D-3-Hydroxydodecanoyl-[acp] <-> H+ + NADPH + 3-oxododecanoyl-acp in the cytosol. (3R)-3-Hydroxydodecanoyl-[acyl-carrier-protein]:NADP+ oxidoreductase (EC 1.1.1.100), encoded by AP028031_1_2394 or AP028031_1_379.
- HMA <-> H2O + (2E)-Tetradecenoyl-[acp] in the cytosol. (3R)-3-Hydroxypalmitoyl-[acyl-carrier-protein] hydro-lyase (EC 2.3.1.85, 2.3.1.86), encoded by AP028031_1_2394 or AP028031_1_379.
- H+ + NADH + (2E)-Tetradecenoyl-[acp] -> NAD + Myristoyl-ACP in the cytosol. Tetradecanoyl-[acyl-carrier protein]:malonyl-CoA C-acyltransferase(decarboxylating, oxoacyl- and enoyl-reducing) (EC 1.3.1.9), encoded by AP028031_1_1612 or AP028031_1_379.
- H+ + Myristoyl-ACP + Malonyl-acyl-carrierprotein- -> CO2 + 3-oxohexadecanoyl-acp + ACP in the cytosol. Tetradecanoyl-[acyl-carrier protein]:malonyl-[acyl-carrier-protein] C-acyltransferase (decarboxylating) (EC 2.3.1.179, 2.3.1.41), encoded by AP028031_1_2393 or AP028031_1_2394 or AP028031_1_379 or AP028031_1_973.
- NADP + R-3-hydroxypalmitoyl-acyl-carrierprotein- <-> H+ + NADPH + 3-oxohexadecanoyl-acp in the cytosol. (3R)-3-Hydroxypalmitoyl-[acyl-carrier-protein]:NADP+ oxidoreductase (EC 1.1.1.100), encoded by AP028031_1_2394 or AP028031_1_379.
- H+ + NADPH + 4-methyl-3-oxo-hexanoyl-ACP <-> NADP + 4-methyl-3-hydroxy-hexanoyl-ACP in the cytosol. 4-methyl-3-oxo-hexanoyl-ACP:NADP+ oxidoreductase (EC 1.1.1.100), encoded by AP028031_1_2394.
- H+ + NADPH + 6-methyl-3-oxo-octanoyl-ACP <-> NADP + 6-methyl-3-hydroxy-octanoyl-ACP in the cytosol. 6-methyl-3-oxo-octanoyl-ACP:NADP+ oxidoreductase (EC 1.1.1.100), encoded by AP028031_1_2394.
- H+ + NADPH + 8-methyl-3-oxo-decanoyl-ACP <-> NADP + 8-methyl-3-hydroxy-decanoyl-ACP in the cytosol. 8-methyl-3-oxo-decanoyl-ACP:NADP+ oxidoreductase (EC 1.1.1.100), encoded by AP028031_1_2394.
- H+ + NADPH + 10-methyl-3-oxo-dodecanoyl-ACP <-> NADP + 10-methyl-3-hydroxy-dodecanoyl-ACP in the cytosol. 10-methyl-3-oxo-dodecanoyl-ACP:NADP+ oxidoreductase (EC 1.1.1.100), encoded by AP028031_1_2394.
- H+ + NADPH + 12-methyl-3-oxo-tetra-decanoyl-ACP <-> NADP + 12-methyl-3-hydroxy-tetra-decanoyl-ACP in the cytosol. 12-methyl-3-oxo-tetra-decanoyl-ACP:NADP+ oxidoreductase (EC 1.1.1.100), encoded by AP028031_1_2394.
- H+ + NADPH + 14-methyl-3-oxo-hexa-decanoyl-ACP <-> NADP + 14-methyl-3-hydroxy-hexa-decanoyl-ACP in the cytosol. 14-methyl-3-oxo-hexa-decanoyl-ACP:NADP+ oxidoreductase (EC 1.1.1.100), encoded by AP028031_1_2394.
- H+ + NADPH + 5-methyl-3-oxo-hexanoyl-ACP <-> NADP + 5-methyl-3-hydroxy-hexanoyl-ACP in the cytosol. 5-methyl-3-oxo-hexanoyl-ACP:NADP+ oxidoreductase (EC 1.1.1.100), encoded by AP028031_1_2394.
- H+ + NADPH + 7-methyl-3-oxo-octanoyl-ACP <-> NADP + 7-methyl-3-hydroxy-octanoyl-ACP in the cytosol. 7-methyl-3-oxo-octanoyl-ACP:NADP+ oxidoreductase (EC 1.1.1.100), encoded by AP028031_1_2394.
- H+ + NADPH + 9-methyl-3-oxo-decanoyl-ACP <-> NADP + 9-methyl-3-hydroxy-decanoyl-ACP in the cytosol. 9-methyl-3-oxo-decanoyl-ACP:NADP+ oxidoreductase (EC 1.1.1.100), encoded by AP028031_1_2394.
- H+ + NADPH + 11-methyl-3-oxo-dodecanoyl-ACP <-> NADP + 11-methyl-3-hydroxy-dodecanoyl-ACP in the cytosol. 11-methyl-3-oxo-dodecanoyl-ACP:NADP+ oxidoreductase (EC 1.1.1.100), encoded by AP028031_1_2394.
- H+ + NADPH + 13-methyl-3-oxo-tetra-decanoyl-ACP <-> NADP + 13-methyl-3-hydroxy-tetra-decanoyl-ACP in the cytosol. 13-methyl-3-oxo-tetra-decanoyl-ACP:NADP+ oxidoreductase (EC 1.1.1.100), encoded by AP028031_1_2394.
- H+ + NADPH + 15-methyl-3-oxo-hexa-decanoyl-ACP <-> NADP + 15-methyl-3-hydroxy-hexa-decanoyl-ACP in the cytosol. 15-methyl-3-oxo-hexa-decanoyl-ACP:NADP+ oxidoreductase (EC 1.1.1.100), encoded by AP028031_1_2394.
- H+ + NADPH + 4-methyl-3-oxo-pentanoyl-ACP <-> NADP + 4-methyl-3-hydroxy-pentanoyl-ACP in the cytosol. 4-methyl-3-oxo-pentanoyl-ACP:NADP+ oxidoreductase (EC 1.1.1.100), encoded by AP028031_1_2394.
- H+ + NADPH + 6-methyl-3-oxo-heptanoyl-ACP <-> NADP + 6-methyl-3-hydroxy-heptanoyl-ACP in the cytosol. 6-methyl-3-oxo-heptanoyl-ACP:NADP+ oxidoreductase (EC 1.1.1.100), encoded by AP028031_1_2394.
- H+ + NADPH + 8-methyl-3-oxo-nonanoyl-ACP <-> NADP + 8-methyl-3-hydroxy-nonanoyl-ACP in the cytosol. 8-methyl-3-oxo-nonanoyl-ACP:NADP+ oxidoreductase (EC 1.1.1.100), encoded by AP028031_1_2394.
- H+ + NADPH + 10-methyl-3-oxo-undecanoyl-ACP <-> NADP + 10-methyl-3-hydroxy-undecanoyl-ACP in the cytosol. 10-methyl-3-oxo-undecanoyl-ACP:NADP+ oxidoreductase (EC 1.1.1.100), encoded by AP028031_1_2394.
- H+ + NADPH + 12-methyl-3-oxo-tridecanoyl-ACP <-> NADP + 12-methyl-3-hydroxy-tridecanoyl-ACP in the cytosol. 12-methyl-3-oxo-tridecanoyl-ACP:NADP+ oxidoreductase (EC 1.1.1.100), encoded by AP028031_1_2394.
- H+ + NADPH + 14-methyl-3-oxo-pentadecanoyl-ACP <-> NADP + 14-methyl-3-hydroxy-pentadecanoyl-ACP in the cytosol. 14-methyl-3-oxo-pentadecanoyl-ACP:NADP+ oxidoreductase (EC 1.1.1.100), encoded by AP028031_1_2394.
- H+ + NADPH + 3-Oxooctodecanoyl-ACP <-> NADP + 3-Hydroxyoctodecanoyl-ACP in the cytosol. 3-Hydroxyoctodecanoyl-ACP:NADP+ oxidoreductase (EC 1.1.1.100), encoded by AP028031_1_2394.
- H+ + NADH + trans-2,3-Dehydroacyl-[acyl-carrier protein] -> NAD + Acyl-[acyl-carrier protein] in the cytosol. acyl-[acyl-carrier-protein]:NAD+ oxidoreductase (EC 1.3.1.9), encoded by AP028031_1_1612.
- R-3-hydroxypalmitoyl-acyl-carrierprotein- <-> H2O + 2-Hexadecenoyl-[acyl-carrier protein] in the cytosol. (3R)-3-Hydroxypalmitoyl-[acyl-carrier protein] hydro-lyase (EC 4.2.1.59), no gene assigned.
- H+ + NADH + (2E)-Octadecenoyl-[acp] -> NAD + Stearoyl-[acyl-carrier protein] in the cytosol. rxn07579 (EC 1.3.1.9), encoded by AP028031_1_1612.
- H+ + Malonyl-acyl-carrierprotein- + cis-dec-3-enoyl-[acyl-carrier protein] -> CO2 + ACP + 3-oxo-cis-dodec-5-enoyl-[acyl-carrier protein] in the cytosol. 3-oxoacyl-[acyl-carrier-protein] synthase (n-C12:1) (EC 2.3.1.179, 2.3.1.41), encoded by AP028031_1_2393.
- H+ + NADPH + 3-oxo-cis-dodec-5-enoyl-[acyl-carrier protein] <-> NADP + (R)-3-hydroxy-cis-dodec-5-enoyl-[acyl-carrier protein] in the cytosol. 3-oxoacyl-[acyl-carrier-protein] reductase (n-C12:1) (EC 1.1.1.100), encoded by AP028031_1_2394.
- (R)-3-hydroxy-cis-dodec-5-enoyl-[acyl-carrier protein] -> H2O + trans-3-cis-5-dodecenoyl-[acyl-carrier protein] in the cytosol. 3-hydroxyacyl-[acyl-carrier-protein] dehydratase (n-C12:1) (EC 4.2.1.59), no gene assigned.
- H+ + NADH + trans-3-cis-5-dodecenoyl-[acyl-carrier protein] <-> NAD + cis-dodec-5-enoyl-[acyl-carrier protein] in the cytosol. enoyl-[acyl-carrier-protein] reductase (NADH) (n-C12:1) (EC 1.3.1.9), encoded by AP028031_1_1612.
- H+ + Malonyl-acyl-carrierprotein- + cis-dodec-5-enoyl-[acyl-carrier protein] -> CO2 + ACP + 3-oxo-cis-myristol-7-eoyl-[acyl-carrier protein] in the cytosol. 3-oxoacyl-[acyl-carrier-protein] synthase (n-C14:1) (EC 2.3.1.179, 2.3.1.41), encoded by AP028031_1_2393.
- H+ + NADPH + 3-oxo-cis-myristol-7-eoyl-[acyl-carrier protein] <-> NADP + (R)-3-hydroxy-cis-myristol-7-eoyl-[acyl-carrier protein] in the cytosol. 3-oxoacyl-[acyl-carrier-protein] reductase (n-C14:1) (EC 1.1.1.100), encoded by AP028031_1_2394.
- (R)-3-hydroxy-cis-myristol-7-eoyl-[acyl-carrier protein] -> H2O + trans-3-cis-7-myristoleoyl-[acyl-carrier protein] in the cytosol. 3-hydroxyacyl-[acyl-carrier-protein] dehydratase (n-C14:1) (EC 4.2.1.59), no gene assigned.
- H+ + NADH + trans-3-cis-7-myristoleoyl-[acyl-carrier protein] <-> NAD + Tetradecenoyl-ACP in the cytosol. enoyl-[acyl-carrier-protein] reductase (NADH) (n-C14:1) (EC 1.3.1.9), encoded by AP028031_1_1612.
- H+ + Malonyl-acyl-carrierprotein- + Tetradecenoyl-ACP -> CO2 + ACP + 3-oxo-cis-palm-9-eoyl-[acyl-carrier protein] in the cytosol. 3-oxoacyl-[acyl-carrier-protein] synthase (n-C16:1) (EC 2.3.1.179, 2.3.1.41), encoded by AP028031_1_2393.
- H+ + NADPH + 3-oxo-cis-palm-9-eoyl-[acyl-carrier protein] <-> NADP + (R)-3-hydroxy-cis-palm-9-eoyl-[acyl-carrier protein] in the cytosol. 3-oxoacyl-[acyl-carrier-protein] reductase (n-C16:1) (EC 1.1.1.100), encoded by AP028031_1_2394.
- (R)-3-hydroxy-cis-palm-9-eoyl-[acyl-carrier protein] -> H2O + trans-3-cis-9-palmitoleoyl-[acyl-carrier protein] in the cytosol. 3-hydroxyacyl-[acyl-carrier-protein] dehydratase (n-C16:1) (EC 4.2.1.59), no gene assigned.
- H+ + NADH + trans-3-cis-9-palmitoleoyl-[acyl-carrier protein] <-> NAD + Hexadecenoyl-ACP in the cytosol. enoyl-[acyl-carrier-protein] reductase (NADH) (n-C16:1) (EC 1.3.1.9), encoded by AP028031_1_1612.
- H+ + Malonyl-acyl-carrierprotein- + Hexadecenoyl-ACP -> CO2 + ACP + 3-oxo-cis-vacc-11-enoyl-[acyl-carrier protein] in the cytosol. 3-oxoacyl-[acyl-carrier-protein] synthase (n-C18:1) (EC 2.3.1.179, 2.3.1.41), encoded by AP028031_1_2393.
- H+ + NADPH + 3-oxo-cis-vacc-11-enoyl-[acyl-carrier protein] <-> NADP + (R)-3-hydroxy-cis-vacc-11-enoyl-[acyl-carrier protein] in the cytosol. 3-oxoacyl-[acyl-carrier-protein] reductase (n-C18:1) (EC 1.1.1.100), encoded by AP028031_1_2394.
- (R)-3-hydroxy-cis-vacc-11-enoyl-[acyl-carrier protein] -> H2O + trans-3-cis-11-vacceoyl-[acyl-carrier protein] in the cytosol. 3-hydroxyacyl-[acyl-carrier-protein] dehydratase (n-C18:1) (EC 4.2.1.59), no gene assigned.
- H+ + NADH + trans-3-cis-11-vacceoyl-[acyl-carrier protein] <-> NAD + Octadecenoyl-ACP in the cytosol. enoyl-[acyl-carrier-protein] reductase (NADH) (n-C18:1) (EC 1.3.1.9), encoded by AP028031_1_1612.
- H+ + Acetyl-CoA + Malonyl-acyl-carrierprotein- -> CO2 + CoA + Acetoacetyl-ACP in the cytosol. beta-ketoacyl-ACP synthase (2) (EC 2.3.1.180), encoded by AP028031_1_973.
- 12 H+ + 8 NADPH + 4 Malonyl-acyl-carrierprotein- + Iso-C6:0 ACP -> 4 H2O + 4 CO2 + 8 NADP + 4 ACP + Iso-C14:0 ACP in the cytosol. b-ketoacyl synthetase (Iso-C14:0) (EC 2.3.1.179, 2.3.1.41), encoded by AP028031_1_2393.
- 12 H+ + 8 NADPH + 4 Malonyl-acyl-carrierprotein- + Iso-C7:0 ACP -> 4 H2O + 4 CO2 + 8 NADP + 4 ACP + iso-C15:0 ACP in the cytosol. b-ketoacyl synthetase (Iso-C15:0) (EC 2.3.1.179, 2.3.1.41), encoded by AP028031_1_2393.
- 15 H+ + 10 NADPH + 5 Malonyl-acyl-carrierprotein- + Fatty Acid (n-C5:0 ACP) -> 5 H2O + 5 CO2 + 10 NADP + 5 ACP + pentadecanoyl-ACP (n-C15:0ACP) in the cytosol. b-ketoacyl synthetase (C15:0) (EC 2.3.1.179, 2.3.1.41), encoded by AP028031_1_2393.
- 15 H+ + 10 NADPH + 5 Malonyl-acyl-carrierprotein- + Iso-C6:0 ACP -> 5 H2O + 5 CO2 + 10 NADP + 5 ACP + Iso-C16:0 ACP in the cytosol. b-ketoacyl synthetase (Iso-C16:0) (EC 2.3.1.179, 2.3.1.41), encoded by AP028031_1_2393.
- 18 H+ + 12 NADPH + 6 Malonyl-acyl-carrierprotein- + Fatty Acid (n-C5:0 ACP) -> 6 H2O + 6 CO2 + 12 NADP + 6 ACP + heptadecanoyl-ACP (n-C17:0ACP) in the cytosol. b-ketoacyl synthetase (C17:0) (EC 2.3.1.179, 2.3.1.41), encoded by AP028031_1_2393.